ec042 (PaulineGHG/aucomana): 5-methylbenzimidazolyl adenosylcobamide biosynthesis from adenosylcobinamide-GDP
Organism: an organism or community that the file does not name
3 reactions and 5 genes.

- β-nicotinate D-ribonucleotide + 5-methylbenzimidazole => 5-methylbenzimidazole ribotide phosphate + nicotinate + H+ in the cytosol. Nicotinate-nucleotide--dimethylbenzimidazole phosphoribosyltransferase, encoded by (EC042_2229) or (EC042_1191) or (EC042_1190).
- adenosylcobinamide-GDP + 5-methylbenzimidazole ribotide phosphate => Coα-[α-(5-methylbenzimidazolyl)]-Coβ-adenosylcobamide 5'-phosphate + GMP + H+ in the cytosol. cobalamin synthase, encoded by EC042_2230.
- Coα-[α-(5-methylbenzimidazolyl)]-Coβ-adenosylcobamide 5'-phosphate + H2O => Coα-[α-(5-methylbenzimidazolyl)]-Coβ-adenosylcobamide + phosphate in the cytosol. alpha-ribazole phosphatase, encoded by EC042_0673.

Genes: EC042_2229, EC042_1191, EC042_1190, EC042_2230, EC042_0673